A KEGG organism pathway
Organism: Streptococcus agalactiae 138spar (Prokaryotes > Bacteria > Bacilli > Streptococcus)
Projected from a reference pathway through KEGG orthologs, so not all of it need apply to this organism.

Reactions:
  Acrylamide => Acrylic acid. Acrylic acid + Ammonia <=> Acrylamide + H2O (R05551, EC 3.5.1.4). Catalysed by amidase: DN94_06590.
  3-Vinylcatechol => 2-Hydroxy-6-oxoocta-2,4,7-trienoate. 3-Vinylcatechol + Oxygen <=> 2-Hydroxy-6-oxoocta-2,4,7-trienoate (R05404, EC 1.13.11.2). Catalysed by catechol 2,3-dioxygenase: DN94_08950.
  2-Phenylacetamide => Phenylacetic acid. 2-Phenylacetamide + H2O <=> Phenylacetic acid + Ammonia (R02540, EC 3.5.1.4). Catalysed by amidase: DN94_06590.

This pathway is Styrene degradation - Streptococcus agalactiae 138spar.
KEGG pathway sagc00643
Class: Metabolism > Xenobiotics biodegradation and metabolism
